# Histidine metabolism - Staphylococcus aureus subsp. aureus ST228/10388 (MRSA)
KEGG pathway saut00340
Organism: Staphylococcus aureus subsp. aureus ST228/10388 (MRSA) (Prokaryotes > Bacteria > Bacilli > Staphylococcus)
Genes are placed on KEGG's reference pathway by orthology. The organism may not use every step.
Class: Metabolism > Amino acid metabolism

## Histidine degradation, histidine => N-formiminoglutamate => glutamate (module M00045, complete in this genome)
(1) L-Histidine => Urocanate. L-Histidine <=> Urocanate + Ammonia (R01168, EC 4.3.1.3). Catalysed by histidine ammonia-lyase: hutH (SAI1T1_2000070).
(2) Urocanate => 4-Imidazolone-5-propanoate. 4-Imidazolone-5-propanoate <=> Urocanate + H2O (R02914, EC 4.2.1.49). Catalysed by urocanate hydratase: hutU (SAI1T1_2017240).
(3) 4-Imidazolone-5-propanoate => N-Formimino-L-glutamate. 4-Imidazolone-5-propanoate + H2O <=> N-Formimino-L-glutamate (R02288, EC 3.5.2.7). Catalysed by imidazolonepropionase: hutI (SAI1T1_2017230).
(4) N-Formimino-L-glutamate => N-Formyl-L-glutamate. Reaction R02286. No gene is listed for this step.
(5) N-Formyl-L-glutamate => L-Glutamate. Reaction R00525. No gene is listed for this step.
  Alternative to steps 4-5: N-Formimino-L-glutamate => L-Glutamate. N-Formimino-L-glutamate + H2O <=> L-Glutamate + Formamide (R02285, EC 3.5.3.8). Catalysed by formiminoglutamase: hutG (SAI1T1_2017270).

## Histidine biosynthesis, PRPP => histidine (module M00026, partly present)
(1) 5-Phospho-alpha-D-ribose 1-diphosphate <=> 1-(5-Phospho-D-ribosyl)-ATP. 1-(5-Phospho-D-ribosyl)-ATP + Diphosphate <=> ATP + 5-Phospho-alpha-D-ribose 1-diphosphate (R01071, EC 2.4.2.17). Catalysed by ATP phosphoribosyltransferase: hisG (SAI1T1_2020110).
(2) 1-(5-Phospho-D-ribosyl)-ATP => Phosphoribosyl-AMP. 1-(5-Phospho-D-ribosyl)-ATP + H2O <=> Phosphoribosyl-AMP + Diphosphate (R04035, EC 3.6.1.31). Catalysed by phosphoribosyl-AMP cyclohydrolase / phosphoribosyl-ATP pyrophosphohydrolase: SAI1T1_2020040.
(3) Phosphoribosyl-AMP => 5-(5-Phospho-D-ribosylaminoformimino)-1-(5-phosphoribosyl)-imidazole-4-carboxamide. Phosphoribosyl-AMP + H2O <=> 5-(5-Phospho-D-ribosylaminoformimino)-1-(5-phosphoribosyl)-imidazole-4-carboxamide (R04037, EC 3.5.4.19). Catalysed by phosphoribosyl-AMP cyclohydrolase / phosphoribosyl-ATP pyrophosphohydrolase: SAI1T1_2020040.
(4) 5-(5-Phospho-D-ribosylaminoformimino)-1-(5-phosphoribosyl)-imidazole-4-carboxamide <=> N-(5'-Phospho-D-1'-ribulosylformimino)-5-amino-1-(5''-phospho-D-ribosyl)-4-imidazolecarboxamide (R04640, EC 5.3.1.16). Catalysed by phosphoribosylformimino-5-aminoimidazole carboxamide ribotide isomerase: hisA (SAI1T1_2020060).
(5) N-(5'-Phospho-D-1'-ribulosylformimino)-5-amino-1-(5''-phospho-D-ribosyl)-4-imidazolecarboxamide => D-erythro-1-(Imidazol-4-yl)glycerol 3-phosphate. N-(5'-Phospho-D-1'-ribulosylformimino)-5-amino-1-(5''-phospho-D-ribosyl)-4-imidazolecarboxamide + L-Glutamine <=> D-erythro-1-(Imidazol-4-yl)glycerol 3-phosphate + 1-(5'-Phosphoribosyl)-5-amino-4-imidazolecarboxamide + L-Glutamate (R04558, EC 4.3.2.10). Catalysed by imidazole glycerol-phosphate synthase subunit HisF: hisF (SAI1T1_2020050); imidazole glycerol-phosphate synthase subunit HisH: hisH (SAI1T1_2020070).
(6) D-erythro-1-(Imidazol-4-yl)glycerol 3-phosphate => 3-(Imidazol-4-yl)-2-oxopropyl phosphate. D-erythro-1-(Imidazol-4-yl)glycerol 3-phosphate <=> 3-(Imidazol-4-yl)-2-oxopropyl phosphate + H2O (R03457, EC 4.2.1.19). Catalysed by imidazoleglycerol-phosphate dehydratase: hisB (SAI1T1_2020080).
(7) 3-(Imidazol-4-yl)-2-oxopropyl phosphate <=> L-Histidinol phosphate. L-Histidinol phosphate + 2-Oxoglutarate <=> 3-(Imidazol-4-yl)-2-oxopropyl phosphate + L-Glutamate (R03243, EC 2.6.1.9). Catalysed by histidinol-phosphate aminotransferase: hisC2 (SAI1T1_2005610), SAI1T1_2020090.
(8) L-Histidinol phosphate => L-Histidinol. Reaction R03013. No gene is listed for this step.
(9) L-Histidinol => L-Histidinal. L-Histidinol + NAD+ <=> L-Histidinal + NADH + H+ (R03012, EC 1.1.1.23). Catalysed by histidinol dehydrogenase: hisD (SAI1T1_2020100).
(10) L-Histidinal => L-Histidine. L-Histidinal + H2O + NAD+ <=> L-Histidine + NADH + H+ (R01163, EC 1.1.1.23). Catalysed by histidinol dehydrogenase: hisD.

## Further reactions
  Imidazole-4-acetaldehyde => Imidazole-4-acetate. Imidazole-4-acetaldehyde + NAD+ + H2O <=> Imidazole-4-acetate + NADH + H+ (R04065, EC 1.2.1.3). Catalysed by aldehyde dehydrogenase (NAD+): SAI1T1_2001200, aldA (SAI1T1_2015630).

## Modules complete in this genome
  Histidine degradation, histidine => N-formiminoglutamate => glutamate (M00045)
